One subsystem of SRR9205817.asm1 (Gibbons-Lab/2021_microbiome_course_data), a genome-scale metabolic model of an organism or community that the file does not name: 27 reactions and 42 genes.
The model file names no subsystems; reactions are grouped by the subsystem or pathway that their identifiers have in BiGG, VMH, KEGG or MetaCyc, so a group may be only a fragment of its pathway.

1. Alcohol dehydrogenase (ethanol, NADP), EC 1.1.1.1, 1.1.1.184, 1.1.1.2, 1.1.1.21, 1.1.1.71
   Ethanol + NADP+ <-> Acetaldehyde + H+ + NADPH  (cytosol)
   Genes: k141_27_26 or k141_99_35

2. Enolase, EC 4.2.1.11
   D-Glycerate 2-phosphate <-> H2O + Phosphoenolpyruvate  (cytosol)
   Genes: k141_115_8

3. Pyruvate kinase, EC 2.7.1.40
   ADP + H+ + Phosphoenolpyruvate -> ATP + Pyruvate  (cytosol)
   Genes: k141_130_58 or k141_133_20

4. L-lactate dehydrogenase, EC 1.1.1.27
   L-Lactate + NAD+ <-> H+ + NADH + Pyruvate  (cytosol)
   Genes: k141_35_91

5. Pyruvate dehydrogenase, EC 1.2.1.51, 1.2.4.1, 1.8.1.4, 2.3.1.12
   CoA + NAD+ + Pyruvate -> Acetyl-CoA + CO2 + NADH  (cytosol)
   Genes: k141_101_21 or k141_82_14 or (k141_101_19 and k141_101_21) or (k141_101_21 and k141_82_14) or (k141_101_22 and k141_82_14) or (k141_101_19 and k141_101_21 and k141_101_22) or (k141_101_21 and k141_101_22 and k141_133_102) or (k141_101_21 and k141_101_22 and k141_82_14)

6. Pyruvate-ferredoxin oxidoreductase, EC 1.2.7.1, 1.2.7.11
   CoA + 2 Oxidized ferredoxin + Pyruvate -> Acetyl-CoA + CO2 + 2 Reduced ferredoxin + H+  (cytosol)
   Genes: k141_119_13 or (k141_116_11 and k141_116_12 and k141_116_14 and k141_119_13)

7. Glucose-1-phosphatase, EC 3.1.3.10
   D-Glucose 1-phosphate + H2O -> D-Glucose + Phosphate  (cytosol)
   Genes: k141_130_41

8. Aldose 1-epimerase (glucose)
   D-Glucose (glc__bD_c) <-> D-Glucose (glc__D_c)  (cytosol)
   Genes: k141_117_16

9. Hexokinase (D-glucose:ATP), EC 2.7.1.1, 2.7.1.2
   ATP + D-Glucose -> ADP + D-Glucose 6-phosphate + H+  (cytosol)
   Genes: k141_143_101 or k141_57_103 or k141_91_1

10. Glucose-6-phosphate phosphatase, EC 3.1.3.58, 3.1.3.9
   D-Glucose 6-phosphate + H2O -> D-Glucose + Phosphate  (cytosol)
   Genes: k141_113_26

11. Glucose-6-phosphate isomerase, EC 5.3.1.9
   D-Glucose 6-phosphate <-> D-Fructose 6-phosphate  (cytosol)
   Genes: k141_134_95

12. Fructose 6-phosphate aldolase, EC 4.1.2
   D-Fructose 6-phosphate <-> Dihydroxyacetone + Glyceraldehyde 3-phosphate  (cytosol)
   Genes: k141_48_68

13. Fructose-bisphosphate aldolase, EC 4.1.2.13
   D-Fructose 1,6-bisphosphate <-> Dihydroxyacetone phosphate + Glyceraldehyde 3-phosphate  (cytosol)
   Genes: k141_119_42 or k141_48_76

14. Triose-phosphate isomerase, EC 5.3.1.1
   Dihydroxyacetone phosphate <-> Glyceraldehyde 3-phosphate  (cytosol)
   Genes: k141_48_93 or k141_68_13

15. Glyceraldehyde-3-phosphate dehydrogenase, EC 1.2.1.12, 1.2.1.59
   Glyceraldehyde 3-phosphate + NAD+ + Phosphate <-> 3-Phospho-D-glyceroyl phosphate + H+ + NADH  (cytosol)
   Genes: k141_142_7

16. Phosphoglycerate kinase, EC 2.7.2.3
   3-Phospho-D-glycerate + ATP <-> 3-Phospho-D-glyceroyl phosphate + ADP  (cytosol)
   Genes: k141_48_93

17. Glucose 6 phosphate isomerase, EC 5.3.1.9
   Beta D glucose 6 phosphate <-> D-Fructose 6-phosphate  (cytosol)
   Genes: k141_134_95

18. Phosphofructokinase, EC 2.7.1.11
   ATP + D-Fructose 6-phosphate -> ADP + D-Fructose 1,6-bisphosphate + H+  (cytosol)
   Genes: k141_108_48 or k141_130_56 or k141_134_34

19. Fructose-bisphosphatase, EC 3.1.3.11
   D-Fructose 1,6-bisphosphate + H2O -> D-Fructose 6-phosphate + Phosphate  (cytosol)
   Genes: k141_116_31 or k141_117_20 or k141_130_41 or k141_56_23

20. Glucose-6-phosphateisomerase,glycosome
   Alpha-D-glucose 6 phosphate <-> D-Fructose 6-phosphate  (cytosol)
   Genes: k141_134_95

21. Glycine-cleavage complex, EC 1.8.1.4
   Dihydrolipolprotein H2S2X + NAD+ -> H+ + Lipoylprotein S2X + NADH  (cytosol)
   Genes: k141_133_102 or k141_82_14 or (k141_101_19 and k141_82_14) or (k141_101_19 and k141_44_39 and k141_90_32)

22. Glucokinase/hexokinase (glc-A)
   ATP + Alpha D-glucose -> ADP + Alpha-D-glucose 6 phosphate + H+  (cytosol)
   Genes: k141_91_1

23. Phosphoglucomutase, EC 5.4.2.2, 5.4.2.5
   D-Glucose 1-phosphate <-> Alpha-D-glucose 6 phosphate  (cytosol)
   Genes: k141_133_90

24. Phosphoenolpyruvate carboxykinase (GTP), EC 4.1.1.32
   GTP + Oxaloacetate -> CO2 + GDP + Phosphoenolpyruvate  (cytosol)
   Genes: k141_49_32

25. Phosphoglycerate mutase, EC 5.4.2.1, 5.4.2.11, 5.4.2.12
   D-Glycerate 2-phosphate <-> 3-Phospho-D-glycerate  (cytosol)
   Genes: k141_130_121 or k141_148_40 or k141_48_77

26. 1,4-alpha-glucan branching enzyme (glycogen -> bglycogen), EC 2.4.1.18
   Glycogen C6H10O5 -> Branching glycogen  (cytosol)
   Genes: k141_73_85

27. Glycogen debranching enzyme (bglycogen -> glycogen), EC 2.4.1.18
   Branching glycogen -> Glycogen C6H10O5  (cytosol)
   Genes: k141_73_85

Genes: k141_27_26, k141_99_35, k141_115_8, k141_48_68, k141_119_42, k141_48_76, k141_116_31, k141_117_20, k141_130_41, k141_56_23, k141_134_95, k141_113_26, k141_117_16, k141_142_7, k141_133_102, k141_82_14, k141_101_19, k141_44_39, k141_90_32, k141_73_85, k141_91_1, k141_143_101, k141_57_103, k141_35_91, k141_101_21, k141_101_22, k141_49_32, k141_108_48, k141_130_56, k141_134_34, k141_133_90, k141_48_93, k141_130_121, k141_148_40, k141_48_77, k141_119_13, k141_116_11, k141_116_12, k141_116_14, k141_130_58, k141_133_20, k141_68_13

Subsystem: Glycolysis / Gluconeogenesis